A KEGG organism pathway
Organism: Clostridium botulinum A3 Loch Maree (Prokaryotes > Bacteria > Clostridia > Clostridium)
The steps and any description are KEGG's general ones. This genome's genes are matched to them by orthology.

[Reaction sequence 1 (genes listed for only part of it)]
(1) GTP => Formamidopyrimidine nucleoside triphosphate. GTP + H2O <=> Formamidopyrimidine nucleoside triphosphate (R00428, EC 3.5.4.16). Catalysed by GTP cyclohydrolase IA: folE (CLK_1035).
(2) Formamidopyrimidine nucleoside triphosphate => 2,5-Diaminopyrimidine nucleoside triphosphate. Formamidopyrimidine nucleoside triphosphate + H2O <=> 2,5-Diaminopyrimidine nucleoside triphosphate + Formate (R05046, EC 3.5.4.16). Catalysed by GTP cyclohydrolase IA: folE.
(3) 2,5-Diaminopyrimidine nucleoside triphosphate <=> 2,5-Diamino-6-(5'-triphosphoryl-3',4'-trihydroxy-2'-oxopentyl)-amino-4-oxopyrimidine (R05048, EC 3.5.4.16). Catalysed by GTP cyclohydrolase IA: folE.
(4) 2,5-Diamino-6-(5'-triphosphoryl-3',4'-trihydroxy-2'-oxopentyl)-amino-4-oxopyrimidine => 7,8-Dihydroneopterin 3'-triphosphate. 7,8-Dihydroneopterin 3'-triphosphate + H2O <=> 2,5-Diamino-6-(5'-triphosphoryl-3',4'-trihydroxy-2'-oxopentyl)-amino-4-oxopyrimidine (R04639, EC 3.5.4.16). Catalysed by GTP cyclohydrolase IA: folE.
(5) 7,8-Dihydroneopterin 3'-triphosphate => Dihydroneopterin phosphate. Reaction R04638. No gene is listed for this step.
(6) Dihydroneopterin phosphate => 7,8-Dihydroneopterin. Reaction R04621. No gene is listed for this step.
(7) 7,8-Dihydroneopterin => 6-(Hydroxymethyl)-7,8-dihydropterin. 7,8-Dihydroneopterin <=> Glycolaldehyde + 6-(Hydroxymethyl)-7,8-dihydropterin (R03504, EC 4.1.2.25). Catalysed by dihydroneopterin aldolase / 2-amino-4-hydroxy-6-hydroxymethyldihydropteridine diphosphokinase: folK (CLK_0232).
(8) 6-(Hydroxymethyl)-7,8-dihydropterin => 6-Hydroxymethyl-7,8-dihydropterin diphosphate. ATP + 6-(Hydroxymethyl)-7,8-dihydropterin <=> AMP + 6-Hydroxymethyl-7,8-dihydropterin diphosphate (R03503, EC 2.7.6.3). Catalysed by 2-amino-4-hydroxy-6-hydroxymethyldihydropteridine diphosphokinase: folK.
(9) From the product of step 7: 6-(Hydroxymethyl)-7,8-dihydropterin => Dihydropteroate. 6-(Hydroxymethyl)-7,8-dihydropterin + 4-Aminobenzoate <=> Dihydropteroate + H2O (R03066, EC 2.5.1.15). Catalysed by dihydropteroate synthase: folP (CLK_0230).
(10) From the product of step 8: 6-Hydroxymethyl-7,8-dihydropterin diphosphate => Dihydropteroate. 6-Hydroxymethyl-7,8-dihydropterin diphosphate + 4-Aminobenzoate <=> Diphosphate + Dihydropteroate (R03067, EC 2.5.1.15). Catalysed by dihydropteroate synthase: folP.
(11) Dihydropteroate => Dihydrofolate. ATP + Dihydropteroate + L-Glutamate <=> ADP + Orthophosphate + Dihydrofolate (R02237, EC 6.3.2.12, 6.3.2.17). Catalysed by dihydrofolate synthase / folylpolyglutamate synthase: folC (CLK_2559).
(12) Dihydrofolate <=> Tetrahydrofolate. Reaction R00936 or R00939. No gene is listed for this step.

[Reaction sequence 2 (genes listed for only part of it)]
(1) GTP => Formamidopyrimidine nucleoside triphosphate. Reaction R00428 (folE), as in step 1 of reaction sequence 1.
(2) Formamidopyrimidine nucleoside triphosphate => 2,5-Diaminopyrimidine nucleoside triphosphate. Reaction R05046 (folE), as in step 2 of reaction sequence 1.
(3) 2,5-Diaminopyrimidine nucleoside triphosphate => 2,5-Diamino-6-(5'-triphosphoryl-3',4'-trihydroxy-2'-oxopentyl)-amino-4-oxopyrimidine. Reaction R05048 (folE), as in step 3 of reaction sequence 1.
(4) 2,5-Diamino-6-(5'-triphosphoryl-3',4'-trihydroxy-2'-oxopentyl)-amino-4-oxopyrimidine => 7,8-Dihydroneopterin 3'-triphosphate. Reaction R04639 (folE), as in step 4 of reaction sequence 1.
(5) 7,8-Dihydroneopterin 3'-triphosphate => 6-Carboxy-5,6,7,8-tetrahydropterin. 7,8-Dihydroneopterin 3'-triphosphate + H2O <=> 6-Carboxy-5,6,7,8-tetrahydropterin + Acetaldehyde + Triphosphate (R09959, EC 4.1.2.50). Catalysed by 6-pyruvoyltetrahydropterin/6-carboxytetrahydropterin synthase: queD (CLK_0229), queD (CLK_1033).
(6) 6-Carboxy-5,6,7,8-tetrahydropterin => 7-Carboxy-7-carbaguanine. 6-Carboxy-5,6,7,8-tetrahydropterin <=> 7-Carboxy-7-carbaguanine + Ammonia (R10002, EC 4.3.99.3). Catalysed by 7-carboxy-7-deazaguanine synthase: CLK_1034.
(7) 7-Carboxy-7-carbaguanine => 7-Cyano-7-carbaguanine. 2 ATP + Ammonia + 7-Carboxy-7-carbaguanine <=> 2 AMP + 2 Diphosphate + 7-Cyano-7-carbaguanine (R09978, EC 6.3.4.20). Catalysed by 7-cyano-7-deazaguanine synthase: CLK_1036.
(8) 7-Cyano-7-carbaguanine => 7-Aminomethyl-7-carbaguanine. Reaction R07605. No gene is listed for this step.

[Reaction sequence 3 (genes listed for only part of it)]
(1) GTP => (8S)-3',8-Cyclo-7,8-dihydroguanosine 5'-triphosphate. GTP + S-Adenosyl-L-methionine + Reduced acceptor <=> (8S)-3',8-Cyclo-7,8-dihydroguanosine 5'-triphosphate + 5'-Deoxyadenosine + L-Methionine + Acceptor (R09394, EC 4.1.99.22). Catalysed by GTP 3',8-cyclase: moaA (CLK_1397).
(2) (8S)-3',8-Cyclo-7,8-dihydroguanosine 5'-triphosphate => Precursor Z. (8S)-3',8-Cyclo-7,8-dihydroguanosine 5'-triphosphate + H2O <=> Precursor Z + Diphosphate (R11372, EC 4.6.1.17). Catalysed by cyclic pyranopterin monophosphate synthase: moaC (CLK_1396).
(3) Precursor Z => Molybdopterin. Reaction R09395. No gene is listed for this step.
(4) Molybdopterin => Adenylated molybdopterin. ATP + Molybdopterin <=> Diphosphate + Adenylated molybdopterin (R09726, EC 2.7.7.75). Catalysed by molybdopterin adenylyltransferase: mog (CLK_1400).
(5) Adenylated molybdopterin => Molybdoenzyme molybdenum cofactor. Adenylated molybdopterin + Molybdate <=> Molybdoenzyme molybdenum cofactor + AMP + H2O (R09735, EC 2.10.1.1). Catalysed by molybdopterin molybdotransferase: CLK_1398, moeA (CLK_1399).

[Further reactions]
- GTP => 2,5-Diamino-6-(5-phospho-D-ribosylamino)pyrimidin-4(3H)-one. GTP + 4 H2O <=> Formate + 2,5-Diamino-6-(5-phospho-D-ribosylamino)pyrimidin-4(3H)-one + 2 Orthophosphate (R00425, EC 3.5.4.25). Catalysed by 3,4-dihydroxy 2-butanone 4-phosphate synthase / GTP cyclohydrolase II: ribAB (CLK_2261).
- 7,8-Dihydroneopterin 3'-triphosphate => 6-Pyruvoyltetrahydropterin. 7,8-Dihydroneopterin 3'-triphosphate <=> 6-Pyruvoyltetrahydropterin + Triphosphate (R04286, EC 4.2.3.12). Catalysed by 6-pyruvoyltetrahydropterin/6-carboxytetrahydropterin synthase: queD.
- 4-(beta-D-Ribofuranosyl)aniline 5'-phosphate + 6-Hydroxymethyl-7,8-dihydropterin diphosphate => N-[(7,8-Dihydropterin-6-yl)methyl]-4-(beta-D-ribofuranosyl)aniline 5'-phosphate. 6-Hydroxymethyl-7,8-dihydropterin diphosphate + 4-(beta-D-Ribofuranosyl)aniline 5'-phosphate <=> N-[(7,8-Dihydropterin-6-yl)methyl]-4-(beta-D-ribofuranosyl)aniline 5'-phosphate + Diphosphate (R10339, EC 2.5.1.105). Catalysed by 7,8-dihydropterin-6-yl-methyl-4-(beta-D-ribofuranosyl)aminobenzene 5'-phosphate synthase: CLK_0508, CLK_3733.
- Tetrahydrofolate <=> THF-L-glutamate. ATP + Tetrahydrofolate + L-Glutamate <=> ADP + Orthophosphate + THF-L-glutamate (R00942, EC 6.3.2.17). Catalysed by dihydrofolate synthase / folylpolyglutamate synthase: folC.
- Molybdoenzyme molybdenum cofactor => Cytidylyl molybdenum cofactor. Molybdoenzyme molybdenum cofactor + CTP <=> Cytidylyl molybdenum cofactor + Diphosphate (R11582, EC 2.7.7.76). Catalysed by molybdenum cofactor cytidylyltransferase: CLK_2240, CLK_2285.
- THF-polyglutamate <=> THF-polyglutamate. ATP + THF-polyglutamate(n) + L-Glutamate <=> ADP + Orthophosphate + THF-polyglutamate(n+1) (R04241, EC 6.3.2.17). Catalysed by dihydrofolate synthase / folylpolyglutamate synthase: folC.

Name of this pathway: Folate biosynthesis - Clostridium botulinum A3 Loch Maree
KEGG pathway cbl00790
Class: Metabolism > Metabolism of cofactors and vitamins
